One subsystem of 1950527.0 (lanl/friendlyNets), a genome-scale metabolic model of Bacteroidales bacterium UBA3834: 11 reactions and 18 genes.
The model file names no subsystems; reactions are grouped by the subsystem or pathway that their identifiers have in BiGG, VMH, KEGG or MetaCyc, so a group may be only a fragment of its pathway.

- H2O + Acetyl-CoA + 3-Methyl-2-oxobutanoate -> 2-Isopropylmalate + CoA + H+ in the cytosol. acetyl-CoA:3-methyl-2-oxobutanoate C-acetyltransferase (thioester-hydrolysing, carboxymethyl-forming) (EC 2.3.3.13, 4.1.3.12), encoded by MDA3821383.1.
- 2-Isopropylmalate <-> H2O + 2-Isopropylmaleate in the cytosol. 2-Isopropylmalate hydro-lyase (EC 4.2.1.33), encoded by MDA3822714.1 or MDA3823048.1 or ((MDA3822714.1 or MDA3823048.1) and (MDA3823047.1 or MDA3822713.1 or MDA3824228.1 or MDA3824230.1)) or MDA3823047.1 or MDA3822713.1 or MDA3824228.1 or MDA3824230.1.
- 3-Isopropylmalate <-> 2-Isopropylmaleate + H2O in the cytosol. 3-Isopropylmalate hydro-lyase (EC 4.2.1.33), encoded by MDA3822714.1 or MDA3823048.1 or ((MDA3822714.1 or MDA3823048.1) and (MDA3823047.1 or MDA3822713.1 or MDA3824228.1 or MDA3824230.1)) or MDA3823047.1 or MDA3822713.1 or MDA3824228.1 or MDA3824230.1.
- 2,3-Dihydroxy-3-methylvalerate + NADP <-> (R)-3-Hydroxy-3-methyl-2-oxopentanoate + NADPH + H+ in the cytosol. (R)-2,3-Dihydroxy-3-methylpentanoate:NADP+ oxidoreductase (isomerizing) (EC 1.1.1.86), encoded by MDA3824013.1.
- NAD + 3-Isopropylmalate <-> 2-isopropyl-3-oxosuccinate + NADH + H+ in the cytosol. 3-Isopropylmalate:NAD+ oxidoreductase (EC 1.1.1.85), encoded by MDA3822196.1 or MDA3822716.1 or MDA3821971.1.
- H+ + 2-isopropyl-3-oxosuccinate -> CO2 + 4MOP in the cytosol. 2-Oxo-4-methyl-3-carboxypentanoate decarboxylation, no gene assigned.
- 2,3-Dihydroxy-3-methylvalerate -> H2O + 3MOP in the cytosol. (R)-2,3-Dihydroxy-3-methylpentanoate hydro-lyase (EC 4.2.1.9), encoded by MDA3821355.1 or MDA3821848.1.
- NADH + CO2 + 2-Oxobutyrate <-> D-erythro-3-Methylmalate + NAD in the cytosol. (2R,3S)-3-methylmalate:NAD+ oxidoreductase (EC 1.1.1.85), encoded by MDA3822196.1 or MDA3822716.1 or MDA3821971.1.
- NADP + 2,3-Dihydroxy-isovalerate <-> 2-Oxo-3-hydroxyisovalerate + NADPH + H+ in the cytosol. (R)-2,3-Dihydroxy-3-methylbutanoate:NADP+ oxidoreductase (isomerizing) (EC 1.1.1.86), encoded by MDA3824013.1.
- H2O + Pyruvate + Acetyl-CoA -> D-Citramalate + CoA + H+ in the cytosol. rxn05109 (EC 2.3.1.182), encoded by MDA3822715.1.
- Pyruvate + H+ + 2-Oxobutyrate -> 2-Aceto-2-hydroxybutanoate + CO2 in the cytosol. pyruvate:2-oxobutanoate acetaldehydetransferase (decarboxylating) (EC 2.2.1.6), encoded by MDA3824012.1 or MDA3821356.1 or MDA3821849.1 or MDA3824011.1.

Subsystem: Valine, leucine and isoleucine biosynthesis